Genome-scale model of Yarrowia lipolytica W29 (yhong075-sketch/iyali26_gem): Histidine metabolism
Organism: Yarrowia lipolytica
10 reactions and 8 genes.

- ATP + PRPP → diphosphate + 5-phosphoribosyl-ATP + H+_p+1 in the cytoplasm. ATP phosphoribosyltransferase (EC 2.4.2.17), encoded by COBRAProtein191.
- H2O + L-histidinol phosphate + H+_p+1 → phosphate + L-histidinol in the cytoplasm. histidinol-phosphatase (EC 3.1.3.15), encoded by YALI1_E05963g.
- H2O + 2 NAD + L-histidinol → 2 NADH + L-histidine + H+_p+1 in the cytoplasm. histidinol dehydrogenase (EC 1.1.1.23), encoded by COBRAProtein416.
- L-glutamate + 3-(imidazol-4-yl)-2-oxopropyl dihydrogen phosphate + 2 H+_p+1 → 2-oxoglutarate + L-histidinol phosphate in the cytoplasm. histidinol-phosphate transaminase (EC 2.6.1.9), encoded by COBRAProtein418.
- 5-[(5-phospho-1-deoxy-D-ribulos-1-ylamino)methylideneamino]-1-(5-phospho-D-ribosyl)imidazole-4-carboxamide + L-glutamine + 2 H+_p+1 → L-glutamate + AICAR + D-erythro-1-(imidazol-4-yl)glycerol 3-phosphate in the cytoplasm. Imidazole-glycerol-3-phosphate synthase (EC 2.4.2.-, 3.5.1.2), encoded by YALI1_C09467g.
- D-erythro-1-(imidazol-4-yl)glycerol 3-phosphate → H2O + 3-(imidazol-4-yl)-2-oxopropyl dihydrogen phosphate + 2 H+_p+1 in the cytoplasm. imidazoleglycerol-phosphate dehydratase (EC 4.2.1.19), encoded by YALI1_E40305g.
- H2O + 5-phosphoribosyl-ATP + 6 H+_p+1 → diphosphate + 1-(5-phosphoribosyl)-5'-AMP in the cytoplasm. phosphoribosyl-ATP pyrophosphatase (EC 3.6.1.31), encoded by COBRAProtein416.
- H2O + 1-(5-phosphoribosyl)-5'-AMP → 1-(5-phospho-D-ribosyl)-5-[(5-phospho-D-ribosylamino)methylideneamino]imidazole-4-carboxamide + 4 H+_p+1 in the cytoplasm. phosphoribosyl-AMP cyclohydrolase (EC 3.5.4.19), encoded by COBRAProtein416.
- 1-(5-phospho-D-ribosyl)-5-[(5-phospho-D-ribosylamino)methylideneamino]imidazole-4-carboxamide → 5-[(5-phospho-1-deoxy-D-ribulos-1-ylamino)methylideneamino]-1-(5-phospho-D-ribosyl)imidazole-4-carboxamide in the cytoplasm. 1-(5-phosphoribosyl)-5-[(5-phosphoribosylamino)methylideneamino)imidazole-4-carboxamide isomerase (EC 5.3.1.16), encoded by COBRAProtein7.
- S-adenosyl-L-methionine + L-histidine → S-adenosyl-L-homocysteine + N(pros)-methyl-L-histidine + H+_p+1 in the cytoplasm. hnRNP arginine N-methyltransferase (EC 2.1.1.-), encoded by YALI1_E21983g.

Genes: COBRAProtein7, COBRAProtein191, COBRAProtein416, YALI1_E05963g, COBRAProtein418, YALI1_E21983g, YALI1_C09467g, YALI1_E40305g